Lysine metabolism in an organism or community that the file does not name
Subsystem of SRR9222178.asm1 (Gibbons-Lab/2021_microbiome_course_data), a genome-scale metabolic model of an organism or community that the file does not name. It holds 9 reactions and 5 genes.
The model file names no subsystems; reactions are grouped by the subsystem or pathway that their identifiers have in BiGG, VMH, KEGG or MetaCyc, so a group may be only a fragment of its pathway.

reaction | equation | compartment | EC | gene rule | PMID
Cadaverine aminotranferase | 1,5-Diaminopentane + 2-Oxoglutarate -> L-Glutamate + H2O + H+ + Piperideine | cytosol | - | - | -
5-aminopentanoate:2-oxoglutarate aminotransferase | 5-Aminopentanoate + 2-Oxoglutarate <-> L-Glutamate + 5-Oxopentanoate | cytosol | 2.6.1.48 | k141_178_16 | -
Glutarate-semialdehyde:NAD+ oxidoreductase | H2O + NAD+ + 5-Oxopentanoate <-> Glutarate + 2 H+ + NADH | cytosol | 1.2.1.20 | - | -
Glutaryl-CoA synthetase | ATP + CoA + Glutarate -> ADP + Glutaryl-CoA mitochondria + Phosphate | cytosol | 6.2.1.6 | k141_135_78 | -
Glutaryl CoAdihydrolipoamide S succinyltransferase | S-Glutaryldihydrolipoamide + CoA <-> Dihydrolipoamide + Glutaryl-CoA mitochondria | cytosol | 2.3.1.61 | k141_182_89 or k141_182_90 | -
Piperideine dehydrogenase | 2 H2O + NAD+ + Piperideine -> 5-Aminopentanoate + H+ + NADH | cytosol | 1.5.1 | - | -
D Lysine2 oxoglutarate aminotransferase | 2-Oxoglutarate + D-Lysine <-> 6-Amino-2-oxohexanoate + D-Glutamate | cytosol | - | k141_76_58 | -
D Lysinepyruvate aminotransferase | D-Lysine + Pyruvate <-> 6-Amino-2-oxohexanoate + D-Alanine | cytosol | - | k141_76_58 | -
2 Oxoadipatelipoamde 2 oxidoreductase decarboxylating and acceptor succinylating | 2 Oxoadipate + H+ + Lipoamide -> S-Glutaryldihydrolipoamide + CO2 | cytosol | 1.2.4.2 | k141_182_89 | -